Pathway: Metabolic pathways - Blautia obeum (part 3 of 5)
KEGG pathway rob01100
Organism: Blautia obeum (Prokaryotes > Bacteria > Clostridia > Blautia)
Projected from a reference pathway through KEGG orthologs, so not all of it need apply to this organism.

[Thiamine biosynthesis, prokaryotes, AIR (+ DXP/tyrosine) => TMP/TPP (module M00127, partly present)]
(7) 4-Amino-2-methyl-5-(phosphooxymethyl)pyrimidine <=> 4-Amino-5-hydroxymethyl-2-methylpyrimidine diphosphate. Reaction R04509 (CK5_17310), as in step 3 of module M00899.
(8) 4-Amino-5-hydroxymethyl-2-methylpyrimidine diphosphate + 2-(2-Carboxy-4-methylthiazol-5-yl)ethyl phosphate <=> Thiamin monophosphate. 4-Amino-5-hydroxymethyl-2-methylpyrimidine diphosphate + 2-(2-Carboxy-4-methylthiazol-5-yl)ethyl phosphate <=> Thiamin monophosphate + Diphosphate + CO2 (R10712, EC 2.5.1.3). Catalysed by thiamine-phosphate pyrophosphorylase: CK5_02850, CK5_17320.
(9) Thiamin monophosphate <=> Thiamin diphosphate. Reaction R00617. No gene is listed for this step.

[Pimeloyl-ACP biosynthesis, BioC-BioH pathway, malonyl-ACP => pimeloyl-ACP (module M00572, partly present)]
(1) Malonyl-[acyl-carrier protein] <=> Malonyl-[acp] methyl ester. Reaction R09543. No gene is listed for this step.
(2) Malonyl-[acp] methyl ester <=> 3-Ketoglutaryl-[acp] methyl ester. Malonyl-[acp] methyl ester + Malonyl-[acyl-carrier protein] <=> 3-Ketoglutaryl-[acp] methyl ester + CO2 + Acyl-carrier protein (R10115, EC 2.3.1.179). Catalysed by 3-oxoacyl-[acyl-carrier-protein] synthase II: CK5_00740.
(3) 3-Ketoglutaryl-[acp] methyl ester <=> 3-Hydroxyglutaryl-[acp] methyl ester. 3-Ketoglutaryl-[acp] methyl ester + NADPH + H+ <=> 3-Hydroxyglutaryl-[acp] methyl ester + NADP+ (R10116, EC 1.1.1.100). Catalysed by 3-oxoacyl-[acyl-carrier protein] reductase: CK5_07410, CK5_34210.
(4) 3-Hydroxyglutaryl-[acp] methyl ester <=> Enoylglutaryl-[acp] methyl ester. 3-Hydroxyglutaryl-[acp] methyl ester <=> Enoylglutaryl-[acp] methyl ester + H2O (R10117, EC 4.2.1.59). Catalysed by 3-hydroxyacyl-[acyl-carrier-protein] dehydratase: CK5_00760.
(5) Enoylglutaryl-[acp] methyl ester <=> Glutaryl-[acp] methyl ester. Reaction R10118. No gene is listed for this step.
(6) Glutaryl-[acp] methyl ester <=> 3-Ketopimeloyl-[acp] methyl ester. Glutaryl-[acp] methyl ester + Malonyl-[acyl-carrier protein] <=> 3-Ketopimeloyl-[acp] methyl ester + CO2 + Acyl-carrier protein (R10119, EC 2.3.1.179). Catalysed by 3-oxoacyl-[acyl-carrier-protein] synthase II: CK5_00740.
(7) 3-Ketopimeloyl-[acp] methyl ester <=> 3-Hydroxypimeloyl-[acp] methyl ester. 3-Ketopimeloyl-[acp] methyl ester + NADPH + H+ <=> 3-Hydroxypimeloyl-[acp] methyl ester + NADP+ (R10120, EC 1.1.1.100). Catalysed by 3-oxoacyl-[acyl-carrier protein] reductase: CK5_07410, CK5_34210.
(8) 3-Hydroxypimeloyl-[acp] methyl ester <=> Enoylpimeloyl-[acp] methyl ester. 3-Hydroxypimeloyl-[acp] methyl ester <=> Enoylpimeloyl-[acp] methyl ester + H2O (R10121, EC 4.2.1.59). Catalysed by 3-hydroxyacyl-[acyl-carrier-protein] dehydratase: CK5_00760.
(9) Enoylpimeloyl-[acp] methyl ester <=> Pimeloyl-[acyl-carrier protein] methyl ester. Reaction R10122. No gene is listed for this step.
(10) Pimeloyl-[acyl-carrier protein] methyl ester <=> Pimeloyl-[acyl-carrier protein]. Reaction R09725. No gene is listed for this step.

[Cobalamin biosynthesis, aerobic, uroporphyrinogen III => precorrin 2 => cobyrinate a,c-diamide (module M00925, partly present)]
(1) Uroporphyrinogen III <=> Precorrin 2. Reaction R03194 (CK5_24630), as in step 1 of module M00924.
(2) Precorrin 2 <=> Precorrin 3A. S-Adenosyl-L-methionine + Precorrin 2 <=> S-Adenosyl-L-homocysteine + Precorrin 3A + H+ (R03948, EC 2.1.1.130). Catalysed by precorrin-2/cobalt-factor-2 C20-methyltransferase: CK5_24120.
(3) Precorrin 3A <=> Precorrin 3B. Reaction R05217. No gene is listed for this step.
(4) Precorrin 3B <=> Precorrin 4. Reaction R05180. No gene is listed for this step.
(5) Precorrin 4 <=> Precorrin 5. S-Adenosyl-L-methionine + Precorrin 4 <=> S-Adenosyl-L-homocysteine + Precorrin 5 (R05181, EC 2.1.1.133). Catalysed by precorrin-4/cobalt-precorrin-4 C11-methyltransferase: CK5_23990.
(6) Precorrin 5 <=> Precorrin 6X. Reaction R05219. No gene is listed for this step.
(7) Precorrin 6X <=> Precorrin 6Y. Reaction R05150. No gene is listed for this step.
(8) Precorrin 6Y <=> Precorrin 8X. 2 S-Adenosyl-L-methionine + Precorrin 6Y <=> 2 S-Adenosyl-L-homocysteine + Precorrin 8X + CO2 (R05149, EC 2.1.1.132). Catalysed by precorrin-6B C5,15-methyltransferase / cobalt-precorrin-6B C5,C15-methyltransferase: CK5_24020.
(9) Precorrin 8X <=> Hydrogenobyrinate (R05177, EC 5.4.99.61). Catalysed by precorrin-8X/cobalt-precorrin-8 methylmutase: CK5_24070.
(10) Hydrogenobyrinate <=> Hydrogenobyrinate a,c diamide. Hydrogenobyrinate + 2 L-Glutamine + 2 ATP + 2 H2O <=> Hydrogenobyrinate a,c diamide + 2 Orthophosphate + 2 L-Glutamate + 2 ADP (R05224, EC 6.3.5.9). Catalysed by cobyrinic acid a,c-diamide synthase: CK5_24030.
(11) Hydrogenobyrinate a,c diamide <=> Cob(II)yrinate a,c diamide. Reaction R05227. No gene is listed for this step.

[Citrate cycle, first carbon oxidation, oxaloacetate => 2-oxoglutarate (module M00010, partly present)]
(1) Oxaloacetate + Acetyl-CoA <=> Citrate. Citrate + CoA <=> Acetyl-CoA + H2O + Oxaloacetate (R00351, EC 2.3.3.5). Catalysed by 2-methylcitrate synthase: CK5_18980, CK5_23290.
(2) Citrate <=> Isocitrate. Reaction R01325 then R01900 or R01324. No gene is listed for this step.
(3) Isocitrate <=> 2-Oxoglutarate. Isocitrate + NADP+ <=> Oxalosuccinate + NADPH + H+ (R01899, EC 1.1.1.42). Catalysed by isocitrate dehydrogenase: CK5_28010. Then: Oxalosuccinate <=> 2-Oxoglutarate + CO2 (R00268, EC 1.1.1.42). Catalysed by isocitrate dehydrogenase: CK5_28010. Alternatively: Isocitrate + NADP+ <=> 2-Oxoglutarate + CO2 + NADPH + H+ (R00267, EC 1.1.1.42). Catalysed by isocitrate dehydrogenase: CK5_28010.

[NAD biosynthesis, aspartate => quinolinate => NAD (module M00115, partly present)]
(1) L-Aspartate <=> Iminoaspartate. L-Aspartate + Oxygen <=> Iminoaspartate + Hydrogen peroxide (R00481, EC 1.4.3.16). Catalysed by L-aspartate oxidase: CK5_33420.
(2) Iminoaspartate <=> Quinolinate. Quinolinate + 2 H2O + Orthophosphate <=> Iminoaspartate + Glycerone phosphate (R04292, EC 2.5.1.72). Catalysed by quinolinate synthase: CK5_33450.
(3) Quinolinate <=> Nicotinate D-ribonucleotide. Nicotinate D-ribonucleotide + Diphosphate + CO2 <=> Quinolinate + 5-Phospho-alpha-D-ribose 1-diphosphate (R03348, EC 2.4.2.19). Catalysed by nicotinate-nucleotide pyrophosphorylase (carboxylating): CK5_33430.
(4) Nicotinate D-ribonucleotide <=> Deamino-NAD+. ATP + Nicotinate D-ribonucleotide <=> Diphosphate + Deamino-NAD+ (R03005, EC 2.7.7.18). Catalysed by nicotinate-nucleotide adenylyltransferase: CK5_26500.
(5) Deamino-NAD+ <=> NAD+. Reaction R00189 or R00257. No gene is listed for this step.

[Fatty acid biosynthesis, initiation (module M00082, partly present)]
(1) Acetyl-CoA <=> Malonyl-CoA. ATP + Acetyl-CoA + HCO3- <=> ADP + Orthophosphate + Malonyl-CoA (R00742, EC 6.4.1.2). Catalysed by acetyl-CoA carboxylase, biotin carboxylase subunit: CK5_00770; acetyl-CoA carboxylase biotin carboxyl carrier protein: CK5_00750.
(2) Malonyl-CoA <=> Malonyl-[acyl-carrier protein]. Malonyl-CoA + Acyl-carrier protein <=> CoA + Malonyl-[acyl-carrier protein] (R01626, EC 2.3.1.39). Catalysed by [acyl-carrier-protein] S-malonyltransferase: CK5_00720.
(3) From the substrate of step 1: Acetyl-CoA <=> Acetyl-[acyl-carrier protein]. Reaction R01624. No gene is listed for this step.
(4) Acetyl-[acyl-carrier protein] + Malonyl-[acyl-carrier protein] <=> Acetoacetyl-[acp]. Reaction R04355 (CK5_00740), as in step 1 of module M00083.
* Alternative to steps 3-4: Acetyl-CoA + Malonyl-[acyl-carrier protein] <=> Acetoacetyl-[acp]. Acetyl-CoA + Malonyl-[acyl-carrier protein] <=> Acetoacetyl-[acp] + CoA + CO2 (R10707, EC 2.3.1.180). Catalysed by 3-oxoacyl-[acyl-carrier-protein] synthase III: CK5_00690.

[Semi-phosphorylative Entner-Doudoroff pathway, gluconate => glycerate-3P (module M00308, partly present)]
(1) D-Gluconic acid <=> 2-Dehydro-3-deoxy-D-gluconate. Reaction R01538. No gene is listed for this step.
(2) 2-Dehydro-3-deoxy-D-gluconate <=> 2-Dehydro-3-deoxy-6-phospho-D-gluconate. ATP + 2-Dehydro-3-deoxy-D-gluconate <=> ADP + 2-Dehydro-3-deoxy-6-phospho-D-gluconate (R01541, EC 2.7.1.45). Catalysed by 2-dehydro-3-deoxygluconokinase: CK5_32970.
(3) 2-Dehydro-3-deoxy-6-phospho-D-gluconate <=> D-Glyceraldehyde 3-phosphate + Pyruvate (R05605, EC 4.1.2.14). Catalysed by 2-dehydro-3-deoxyphosphogluconate aldolase / (4S)-4-hydroxy-2-oxoglutarate aldolase: CK5_32960.
(4) D-Glyceraldehyde 3-phosphate <=> 3-Phospho-D-glyceroyl phosphate. Reaction R01061 (CK5_07080), as in step 6 of module M00001.
(5) 3-Phospho-D-glyceroyl phosphate <=> 3-Phospho-D-glycerate. Reaction R01512 (CK5_07090), as in step 7 of module M00001.

[Adenine ribonucleotide degradation, AMP => Urate (module M00958, partly present)]
(1) AMP <=> IMP. Reaction R00181. No gene is listed for this step.
(2) IMP <=> Inosine. Reaction R01126. No gene is listed for this step.
(3) From the substrate of step 1: AMP <=> Adenosine. Reaction R00183. No gene is listed for this step.
(4) Adenosine <=> Inosine. Adenosine + H2O <=> Inosine + Ammonia (R01560, EC 3.5.4.4). Catalysed by purine-nucleoside/S-methyl-5'-thioadenosine phosphorylase / adenosine deaminase: CK5_28810.
(5) Inosine <=> Hypoxanthine. Inosine + Orthophosphate <=> Hypoxanthine + alpha-D-Ribose 1-phosphate (R01863, EC 2.4.2.1). Catalysed by purine-nucleoside phosphorylase: CK5_02870; purine-nucleoside/S-methyl-5'-thioadenosine phosphorylase / adenosine deaminase: CK5_28810.
(6) Hypoxanthine <=> Xanthine. Hypoxanthine + NAD+ + H2O <=> Xanthine + NADH + H+ (R01768, EC 1.17.1.4). Catalysed by xanthine dehydrogenase molybdenum-binding subunit: CK5_30710; xanthine dehydrogenase FAD-binding subunit: CK5_30700; xanthine dehydrogenase iron-sulfur-binding subunit: CK5_30690.
(7) Xanthine <=> Urate. Xanthine + NAD+ + H2O <=> Urate + NADH + H+ (R02103, EC 1.17.1.4). Catalysed by xanthine dehydrogenase molybdenum-binding subunit: CK5_30710; xanthine dehydrogenase FAD-binding subunit: CK5_30700; xanthine dehydrogenase iron-sulfur-binding subunit: CK5_30690.

[CDP-Abe biosynthesis, Glc-1P => CDP-Abe (module M01030, partly present)]
(1) D-Glucose 1-phosphate <=> CDP-glucose. CTP + D-Glucose 1-phosphate <=> Diphosphate + CDP-glucose (R00956, EC 2.7.7.33). Catalysed by glucose-1-phosphate cytidylyltransferase: CK5_15500.
(2) CDP-glucose <=> CDP-4-dehydro-6-deoxy-D-glucose. CDP-glucose <=> CDP-4-dehydro-6-deoxy-D-glucose + H2O (R02426, EC 4.2.1.45). Catalysed by CDP-glucose 4,6-dehydratase: CK5_01630.
(3) CDP-4-dehydro-6-deoxy-D-glucose <=> CDP-4-dehydro-3,6-dideoxy-D-glucose. CDP-4-dehydro-3,6-dideoxy-D-glucose + NAD+ + H2O <=> CDP-4-dehydro-6-deoxy-D-glucose + NADH + H+ (R03391, EC 1.17.1.1). Catalysed by CDP-4-dehydro-6-deoxyglucose reductase, E1: CK5_01660. Alternatively: CDP-4-dehydro-3,6-dideoxy-D-glucose + NADP+ + H2O <=> CDP-4-dehydro-6-deoxy-D-glucose + NADPH + H+ (R03392, EC 1.17.1.1). Catalysed by CDP-4-dehydro-6-deoxyglucose reductase, E1: CK5_01660.
(4) CDP-4-dehydro-3,6-dideoxy-D-glucose <=> CDP-abequose. Reaction R08711. No gene is listed for this step.

[Phenylalanine biosynthesis, chorismate => phenylpyruvate => phenylalanine (module M00024, partly present)]
(1) Chorismate <=> Prephenate (R01715, EC 5.4.99.5). Catalysed by chorismate mutase: CK5_15800; chorismate mutase / prephenate dehydratase: CK5_29950.
(2) Prephenate <=> Phenylpyruvate. Prephenate <=> Phenylpyruvate + H2O + CO2 (R01373, EC 4.2.1.51). Catalysed by chorismate mutase / prephenate dehydratase: CK5_29950.
(3) Phenylpyruvate <=> L-Phenylalanine. L-Phenylalanine + 2-Oxoglutarate <=> Phenylpyruvate + L-Glutamate (R00694, EC 2.6.1.1, 2.6.1.9). Catalysed by histidinol-phosphate aminotransferase: CK5_16760; aspartate aminotransferase: CK5_15300.

[Tyrosine biosynthesis, chorismate => HPP => tyrosine (module M00025, partly present)]
(1) Chorismate <=> Prephenate. Reaction R01715 (CK5_15800, CK5_29950), as in step 1 of module M00024.
(2) Prephenate <=> 3-(4-Hydroxyphenyl)pyruvate. Prephenate + NAD+ <=> 3-(4-Hydroxyphenyl)pyruvate + CO2 + NADH + H+ (R01728, EC 1.3.1.12). Catalysed by prephenate dehydrogenase: CK5_25300.
(3) 3-(4-Hydroxyphenyl)pyruvate <=> L-Tyrosine. L-Tyrosine + 2-Oxoglutarate <=> 3-(4-Hydroxyphenyl)pyruvate + L-Glutamate (R00734, EC 2.6.1.1, 2.6.1.9). Catalysed by histidinol-phosphate aminotransferase: CK5_16760; aspartate aminotransferase: CK5_15300.

[Adenine ribonucleotide biosynthesis, IMP => ADP,ATP (module M00049, partly present)]
(1) IMP <=> N6-(1,2-Dicarboxyethyl)-AMP. GTP + IMP + L-Aspartate <=> GDP + Orthophosphate + N6-(1,2-Dicarboxyethyl)-AMP (R01135, EC 6.3.4.4). Catalysed by adenylosuccinate synthase: CK5_21490.
(2) N6-(1,2-Dicarboxyethyl)-AMP <=> AMP. N6-(1,2-Dicarboxyethyl)-AMP <=> Fumarate + AMP (R01083, EC 4.3.2.2). Catalysed by adenylosuccinate lyase: CK5_21480.
(3) AMP <=> ADP. ATP + AMP <=> 2 ADP (R00127, EC 2.7.4.3). Catalysed by adenylate kinase: CK5_20790.
(4) ADP <=> ATP. Reaction R00331. No gene is listed for this step.

[Pyrimidine ribonucleotide biosynthesis, UMP => UDP/UTP,CDP/CTP (module M00052, partly present)]
(1) UMP <=> UDP. ATP + UMP <=> ADP + UDP (R00158, EC 2.7.4.22). Catalysed by uridylate kinase: CK5_30140.
(2) UDP <=> UTP. Reaction R00156. No gene is listed for this step.
(3) UTP <=> CTP. ATP + UTP + Ammonia <=> ADP + Orthophosphate + CTP (R00571, EC 6.3.4.2). Catalysed by CTP synthase: CK5_31540. Alternatively: ATP + UTP + L-Glutamine + H2O <=> ADP + Orthophosphate + CTP + L-Glutamate (R00573, EC 6.3.4.2). Catalysed by CTP synthase: CK5_31540.
(4) CTP <=> CDP. Reaction R00570. No gene is listed for this step.

[Polyamine biosynthesis, arginine => agmatine => putrescine => spermidine (module M00133, partly present)]
(1) L-Arginine <=> Agmatine. L-Arginine <=> Agmatine + CO2 (R00566, EC 4.1.1.19). Catalysed by arginine decarboxylase: CK5_11150, CK5_13990.
(2) Agmatine <=> Putrescine. Agmatine + H2O <=> Putrescine + Urea (R01157, EC 3.5.3.11). Catalysed by agmatinase: CK5_14010.
(3) New starting compound: S-Adenosyl-L-methionine <=> S-Adenosylmethioninamine. Reaction R00178. No gene is listed for this step.
(4) S-Adenosylmethioninamine + Putrescine <=> Spermidine. S-Adenosylmethioninamine + Putrescine <=> 5'-Methylthioadenosine + Spermidine (R01920, EC 2.5.1.16). Catalysed by spermidine synthase: CK5_14000.

[Cysteine biosynthesis, methionine => cysteine (module M00609, partly present)]
(1) L-Methionine <=> S-Adenosyl-L-methionine. Orthophosphate + Diphosphate + S-Adenosyl-L-methionine <=> ATP + L-Methionine + H2O (R00177, EC 2.5.1.6). Catalysed by S-adenosylmethionine synthetase: CK5_11120.
(2) S-Adenosyl-L-methionine <=> S-Adenosyl-L-homocysteine. Reaction R10404. No gene is listed for this step.
(3) S-Adenosyl-L-homocysteine <=> S-Ribosyl-L-homocysteine. S-Adenosyl-L-homocysteine + H2O <=> S-Ribosyl-L-homocysteine + Adenine (R00194, EC 3.2.2.9). Catalysed by adenosylhomocysteine nucleosidase: CK5_02220, CK5_10360.
(4) S-Ribosyl-L-homocysteine <=> L-Homocysteine. S-Ribosyl-L-homocysteine <=> (S)-4,5-Dihydroxypentane-2,3-dione + L-Homocysteine (R01291, EC 4.4.1.21). Catalysed by S-ribosylhomocysteine lyase: CK5_30490.
(5) L-Homocysteine <=> L-Cystathionine. Reaction R10305. No gene is listed for this step.
(6) L-Cystathionine <=> L-Cysteine. Reaction R01001. No gene is listed for this step.

[Guanine ribonucleotide degradation, GMP => Urate (module M00959, partly present)]
(1) GMP <=> Guanosine. Reaction R01227. No gene is listed for this step.
(2) Guanosine <=> Guanine. Guanosine + Orthophosphate <=> Guanine + alpha-D-Ribose 1-phosphate (R02147, EC 2.4.2.1). Catalysed by purine-nucleoside phosphorylase: CK5_02870; purine-nucleoside/S-methyl-5'-thioadenosine phosphorylase / adenosine deaminase: CK5_28810.
(3) Guanine <=> Xanthine. Guanine + H2O <=> Xanthine + Ammonia (R01676, EC 3.5.4.3). Catalysed by guanine deaminase: CK5_33210.
(4) Xanthine <=> Urate. Reaction R02103 (CK5_30710, CK5_30700, CK5_30690), as in step 7 of module M00958.

[Guanine ribonucleotide biosynthesis, IMP => GDP,GTP (module M00050, partly present)]
(1) IMP <=> Xanthosine 5'-phosphate. IMP + NAD+ + H2O <=> Xanthosine 5'-phosphate + NADH + H+ (R01130, EC 1.1.1.205). Catalysed by IMP dehydrogenase: CK5_03130.
(2) Xanthosine 5'-phosphate <=> GMP. Reaction R01230 or R01231. No gene is listed for this step.
(3) GMP <=> GDP. ATP + GMP <=> ADP + GDP (R00332, EC 2.7.4.8). Catalysed by guanylate kinase: CK5_25370.
(4) GDP <=> GTP. Reaction R00330. No gene is listed for this step.

[Phosphatidylethanolamine (PE) biosynthesis, PA => PS => PE (module M00093, partly present)]
(1) Phosphatidate <=> CDP-diacylglycerol. CTP + Phosphatidate <=> Diphosphate + CDP-diacylglycerol (R01799, EC 2.7.7.41). Catalysed by phosphatidate cytidylyltransferase: CK5_30110.
(2) CDP-diacylglycerol <=> Phosphatidylserine. CDP-diacylglycerol + L-Serine <=> CMP + Phosphatidylserine (R01800, EC 2.7.8.8). Catalysed by CDP-diacylglycerol---serine O-phosphatidyltransferase: CK5_17860.
(3) Phosphatidylserine <=> Phosphatidylethanolamine. Reaction R02055. No gene is listed for this step.

[Glycogen degradation, glycogen => glucose-6P (module M00855, partly present)]
(1) Starch <=> D-Glucose 1-phosphate. Starch + Orthophosphate <=> Amylose + D-Glucose 1-phosphate (R02111, EC 2.4.1.1). Catalysed by glycogen phosphorylase: CK5_12630, CK5_22350; 4-alpha-glucanotransferase: CK5_02910, CK5_34380.
(2) D-Glucose 1-phosphate <=> D-Glucose 6-phosphate (R08639, EC 5.4.2.2). Catalysed by phosphoglucomutase: CK5_21180.

[UDP-Xyl/L-Ara biosynthesis, UDP-Glc => UDP-Xyl => UDP-L-Ala (module M00997, partly present)]
(1) UDP-glucose <=> UDP-glucuronate. UDP-glucose + H2O + 2 NAD+ <=> UDP-glucuronate + 2 NADH + 2 H+ (R00286, EC 1.1.1.22). Catalysed by UDPglucose 6-dehydrogenase: CK5_15510.
(2) UDP-glucuronate <=> UDP-D-xylose. UDP-glucuronate <=> UDP-D-xylose + CO2 (R01384, EC 4.1.1.35). Catalysed by UDP-glucuronate decarboxylase: CK5_01620.
(3) UDP-D-xylose <=> UDP-L-arabinose. Reaction R01473. No gene is listed for this step.

[Further reactions]
* 3-Oxohexanoyl-CoA <=> Butanoyl-CoA + Acetyl-CoA. Acetyl-CoA + Butanoyl-CoA <=> CoA + 3-Oxohexanoyl-CoA (R01177, EC 2.3.1.9). Catalysed by acetyl-CoA C-acetyltransferase: CK5_34040, CK5_34050, CK5_34200.
* Acetoacetyl-CoA <=> Acetyl-CoA. 2 Acetyl-CoA <=> CoA + Acetoacetyl-CoA (R00238, EC 2.3.1.9). Catalysed by acetyl-CoA C-acetyltransferase: CK5_34040, CK5_34050, CK5_34200.
* (S)-Methylmalonyl-CoA <=> (R)-Methylmalonyl-CoA. (R)-Methylmalonyl-CoA <=> (S)-Methylmalonyl-CoA (R02765, EC 5.1.99.1). Catalysed by methylmalonyl-CoA/ethylmalonyl-CoA epimerase: CK5_34030.
* Fumarate <=> (S)-Malate. (S)-Malate <=> Fumarate + H2O (R01082, EC 4.2.1.2). Catalysed by fumarate hydratase subunit alpha: CK5_28510; fumarate hydratase subunit beta: CK5_28500.
* Acetaldehyde <=> Acetyl-CoA. Acetaldehyde + CoA + NAD+ <=> Acetyl-CoA + NADH + H+ (R00228, EC 1.2.1.10). Catalysed by acetaldehyde dehydrogenase / alcohol dehydrogenase: CK5_15330.
* Propanal <=> Propanoyl-CoA. Propanal + NAD+ + CoA <=> Propanoyl-CoA + NADH + H+ (R09097, EC 1.2.1.87). Catalysed by propionaldehyde dehydrogenase: CK5_18240.
* Acetyl-CoA <=> Pyruvate. 2 Reduced ferredoxin + Acetyl-CoA + CO2 + 2 H+ <=> 2 Oxidized ferredoxin + Pyruvate + CoA (R01196, EC 1.2.7.1). Catalysed by pyruvate-ferredoxin/flavodoxin oxidoreductase: CK5_30850.
* Acetyl-CoA <=> Pyruvate. Pyruvate + CoA + Oxidized flavodoxin <=> Acetyl-CoA + CO2 + Reduced flavodoxin (R10866, EC 1.2.8.1). Catalysed by pyruvate-ferredoxin/flavodoxin oxidoreductase: CK5_30850.
* Pyruvate <=> Phosphoenolpyruvate. ATP + Pyruvate + Orthophosphate <=> AMP + Phosphoenolpyruvate + Diphosphate (R00206, EC 2.7.9.1). Catalysed by pyruvate, orthophosphate dikinase: CK5_25200.
* (2S)-Ethylmalonyl-CoA <=> (2R)-Ethylmalonyl-CoA (R09979, EC 5.1.99.1). Catalysed by methylmalonyl-CoA/ethylmalonyl-CoA epimerase: CK5_34030.
* 2-Oxoglutarate <=> L-Glutamate. L-Glutamate + NADP+ + H2O <=> 2-Oxoglutarate + Ammonia + NADPH + H+ (R00248, EC 1.4.1.13, 1.4.1.4). Catalysed by glutamate dehydrogenase (NADP+): CK5_23270; glutamate synthase (NADPH) large chain: CK5_31530; glutamate synthase (NADPH) small chain: CK5_27910, CK5_31520.
* D-Erythrose 4-phosphate + Glycerone phosphate <=> Sedoheptulose 1,7-bisphosphate. Sedoheptulose 1,7-bisphosphate <=> Glycerone phosphate + D-Erythrose 4-phosphate (R01829, EC 4.1.2.13). Catalysed by fructose-bisphosphate aldolase, class II: CK5_12800, CK5_12820, CK5_21960.
* 5'-Methylthioadenosine <=> 5-Methylthio-D-ribose. 5'-Methylthioadenosine + H2O <=> Adenine + 5-Methylthio-D-ribose (R01401, EC 3.2.2.9). Catalysed by adenosylhomocysteine nucleosidase: CK5_02220, CK5_10360.
* 5'-Methylthioadenosine <=> S-Methyl-5-thio-D-ribose 1-phosphate. 5'-Methylthioadenosine + Orthophosphate <=> Adenine + S-Methyl-5-thio-D-ribose 1-phosphate (R01402, EC 2.4.2.28). Catalysed by purine-nucleoside/S-methyl-5'-thioadenosine phosphorylase / adenosine deaminase: CK5_28810.
* D-Glycerate <=> 2-Phospho-D-glycerate. D-Glycerate + ATP <=> 2-Phospho-D-glycerate + ADP (R08572, EC 2.7.1.165). Catalysed by glycerate 2-kinase: CK5_14120.
* L-Glutamate <=> L-Glutamyl-tRNA(Glu). tRNA(Glu) + L-Glutamate + ATP <=> L-Glutamyl-tRNA(Glu) + Diphosphate + AMP (R05578, EC 6.1.1.17). Catalysed by glutamyl-tRNA synthetase: CK5_06680.
* 2-Phosphoglycolate <=> Glycolate. 2-Phosphoglycolate + H2O <=> Glycolate + Orthophosphate (R01334, EC 3.1.3.18). Catalysed by phosphoglycolate phosphatase: CK5_07180, CK5_09400, CK5_09960, CK5_11550.
* Glycine <=> Ammonia. Glycine + Tetrahydrofolate + NAD+ <=> 5,10-Methylenetetrahydrofolate + Ammonia + CO2 + NADH + H+ (R01221, EC 1.4.1.27). Catalysed by glycine cleavage system T protein (aminomethyltransferase): CK5_07660.
* Uridine <=> alpha-D-Ribose 1-phosphate. Uridine + Orthophosphate <=> Uracil + alpha-D-Ribose 1-phosphate (R01876, EC 2.4.2.3). Catalysed by uridine phosphorylase: CK5_15040.
* D-Ribulose 1-phosphate <=> Glycerone phosphate. D-Ribulose 1-phosphate <=> Glycerone phosphate + Glycolaldehyde (R12696, EC 4.1.2.17). Catalysed by L-fuculose-phosphate aldolase: CK5_18230.
* D-Glucuronate <=> L-Gulonate. L-Gulonate + NADP+ <=> D-Glucuronate + NADPH + H+ (R01481, EC 1.1.1.2). Catalysed by alcohol dehydrogenase (NADP+): CK5_18630.
* Xylitol <=> D-Xylulose. Xylitol + NAD+ <=> D-Xylulose + NADH + H+ (R01896, EC 1.1.1.14). Catalysed by L-iditol 2-dehydrogenase: CK5_05970, CK5_18250, CK5_18610.
* D-Xylulose <=> D-Xylulose 5-phosphate. ATP + D-Xylulose <=> ADP + D-Xylulose 5-phosphate (R01639, EC 2.7.1.17). Catalysed by xylulokinase: CK5_12810, CK5_18600, CK5_32710.
* (3S)-3-Hydroxyadipyl-CoA <=> 3-Oxoadipyl-CoA. (3S)-3-Hydroxyadipyl-CoA + NAD+ <=> 3-Oxoadipyl-CoA + NADH + H+ (R06941, EC 1.1.1.157). Catalysed by 3-hydroxybutyryl-CoA dehydrogenase: CK5_33960, CK5_34020.
* Oxaloacetate + Propanoyl-CoA <=> 2-Methylcitrate. 2-Methylcitrate + CoA <=> Propanoyl-CoA + Oxaloacetate + H2O (R00931, EC 2.3.3.5). Catalysed by 2-methylcitrate synthase: CK5_18980, CK5_23290.
* L-Leucine <=> 4-Methyl-2-oxopentanoate. L-Leucine + 2-Oxoglutarate <=> 4-Methyl-2-oxopentanoate + L-Glutamate (R01090, EC 2.6.1.42). Catalysed by branched-chain amino acid aminotransferase: CK5_02980.
* Oxaloacetate <=> L-Aspartate. L-Aspartate + 2-Oxoglutarate <=> Oxaloacetate + L-Glutamate (R00355, EC 2.6.1.1). Catalysed by aspartate aminotransferase: CK5_15300.
* Pyruvate <=> L-Alanine. L-Alanine + 2-Oxoglutarate <=> Pyruvate + L-Glutamate (R00258, EC 2.6.1.2). Catalysed by alanine-synthesizing transaminase: CK5_23280.
* Anthraniloyl-CoA <=> 2-Methylquinolin-4-ol. Anthraniloyl-CoA + 2 Malonyl-CoA <=> 2-Methylquinolin-4-ol + 3 CO2 + 3 CoA (R12049, EC 2.3.1.-). Catalysed by acyl carrier protein: CK5_00700.
* Indoleglycerol phosphate <=> Indole. Indoleglycerol phosphate <=> Indole + D-Glyceraldehyde 3-phosphate (R02340, EC 4.2.1.20). Catalysed by tryptophan synthase alpha chain: CK5_32670.
* 2-Dehydropantoate <=> (R)-Pantoate. (R)-Pantoate + NADP+ <=> 2-Dehydropantoate + NADPH + H+ (R02472, EC 1.1.1.169). Catalysed by 2-dehydropantoate 2-reductase: CK5_01820.
* L-2-Amino-6-oxoheptanedioate <=> meso-2,6-Diaminoheptanedioate. meso-2,6-Diaminoheptanedioate + NADP+ + H2O <=> L-2-Amino-6-oxoheptanedioate + Ammonia + NADPH + H+ (R02755, EC 1.4.1.16). Catalysed by diaminopimelate dehydrogenase: CK5_18050.
* Acetyl-CoA <=> 5-Methyl-5,6,7,8-tetrahydromethanopterin. Acetyl-CoA + 5,6,7,8-Tetrahydromethanopterin <=> CoA + 5-Methyl-5,6,7,8-tetrahydromethanopterin + CO (R09096). Catalysed by acetyl-CoA decarbonylase/synthase, CODH/ACS complex subunit delta: CK5_28670; acetyl-CoA decarbonylase/synthase, CODH/ACS complex subunit gamma: CK5_28660.
* 2-Oxo-3-hydroxy-4-phosphobutanoate <=> O-Phospho-4-hydroxy-L-threonine. O-Phospho-4-hydroxy-L-threonine + 2-Oxoglutarate <=> 2-Oxo-3-hydroxy-4-phosphobutanoate + L-Glutamate (R05085, EC 2.6.1.52). Catalysed by phosphoserine aminotransferase: CK5_23590.
* 2-[(L-Alanin-3-ylcarbamoyl)methyl]-2-hydroxybutanedioate <=> 2-[(2-Aminoethylcarbamoyl)methyl]-2-hydroxybutanedioate. 2-[(L-Alanin-3-ylcarbamoyl)methyl]-2-hydroxybutanedioate <=> 2-[(2-Aminoethylcarbamoyl)methyl]-2-hydroxybutanedioate + CO2 (R12309, EC 4.1.1.117). Catalysed by 2-[(L-alanin-3-ylcarbamoyl)methyl]-2-hydroxybutanedioate decarboxylase: CK5_31170.
* Thiamin monophosphate <=> Thiamine. Thiamin monophosphate + H2O <=> Thiamine + Orthophosphate (R02135, EC 3.1.3.100). Catalysed by ribosome biogenesis GTPase / thiamine phosphate phosphatase: CK5_17440.
* Thiamine <=> Thiamin diphosphate. ATP + Thiamine <=> AMP + Thiamin diphosphate (R00619, EC 2.7.6.2). Catalysed by thiamine pyrophosphokinase: CK5_17460.
* 2-trans,6-trans-Farnesal <=> Farnesoic acid. 2-trans,6-trans-Farnesal + NAD+ + H2O <=> Farnesoic acid + NADH + H+ (R08146, EC 1.2.1.3). Catalysed by aldehyde dehydrogenase (NAD+): CK5_25220.
* 5,6-Dihydrouracil <=> 3-Ureidopropionate. 5,6-Dihydrouracil + H2O <=> 3-Ureidopropionate (R02269, EC 3.5.2.2). Catalysed by dihydropyrimidinase: CK5_30520.
* (R)-5,6-Dihydrothymine <=> (R)-3-Ureidoisobutyrate. (R)-5,6-Dihydrothymine + H2O <=> (R)-3-Ureidoisobutyrate (R03055, EC 3.5.2.2). Catalysed by dihydropyrimidinase: CK5_30520.
* Dethiobiotin <=> Biotin. Dethiobiotin + Sulfur donor + 2 S-Adenosyl-L-methionine + 2 e- + 2 H+ <=> Biotin + 2 L-Methionine + 2 5'-Deoxyadenosine (R01078, EC 2.8.1.6). Catalysed by biotin synthase: CK5_19560, CK5_30510.
* Starch <=> Maltodextrin. Starch + n H2O <=> (n+1) Maltodextrin (R11261, EC 3.2.1.68). Catalysed by isoamylase: CK5_29730, CK5_33090.
* L-Threonine <=> 2-Oxobutanoate. L-Threonine <=> 2-Oxobutanoate + Ammonia (R00996, EC 4.3.1.19). Catalysed by threonine dehydratase: CK5_25040.
* dUTP <=> dUMP. dUTP + H2O <=> dUMP + Diphosphate (R02100, EC 3.6.1.23). Catalysed by dUTP diphosphatase: CK5_29380, CK5_29760.
* dUMP <=> dTMP. dUMP + 5,10-Methylenetetrahydrofolate <=> Dihydrofolate + dTMP (R02101, EC 2.1.1.45). Catalysed by thymidylate synthase: CK5_02960.
* UDP-N-acetyl-alpha-D-glucosamine <=> UDP-N-acetyl-3-(1-carboxyvinyl)-D-glucosamine. Phosphoenolpyruvate + UDP-N-acetyl-alpha-D-glucosamine <=> UDP-N-acetyl-3-(1-carboxyvinyl)-D-glucosamine + Orthophosphate (R00660, EC 2.5.1.7). Catalysed by UDP-N-acetylglucosamine 1-carboxyvinyltransferase: CK5_11110.
* Ammonia <=> L-Glutamine. ATP + L-Glutamate + Ammonia <=> ADP + Orthophosphate + L-Glutamine (R00253, EC 6.3.1.2). Catalysed by glutamine synthetase: CK5_21550, CK5_31420, CK5_31560.
* N-(5-Phospho-D-ribosyl)anthranilate <=> 1-(2-Carboxyphenylamino)-1-deoxy-D-ribulose 5-phosphate (R03509, EC 5.3.1.24). Catalysed by phosphoribosylanthranilate isomerase: CK5_32660.
* 1-(2-Carboxyphenylamino)-1-deoxy-D-ribulose 5-phosphate <=> Indoleglycerol phosphate. 1-(2-Carboxyphenylamino)-1-deoxy-D-ribulose 5-phosphate <=> Indoleglycerol phosphate + CO2 + H2O (R03508, EC 4.1.1.48). Catalysed by indole-3-glycerol phosphate synthase: CK5_32650.
* Indoleglycerol phosphate <=> L-Tryptophan. L-Serine + Indoleglycerol phosphate <=> L-Tryptophan + D-Glyceraldehyde 3-phosphate + H2O (R02722, EC 4.2.1.20). Catalysed by tryptophan synthase alpha chain: CK5_32670.
* (2R)-3-Sulfolactate <=> 3-Sulfopyruvate. (2R)-3-Sulfolactate + NAD+ <=> 3-Sulfopyruvate + NADH + H+ (R07136, EC 1.1.1.337). Catalysed by L-2-hydroxycarboxylate dehydrogenase (NAD+): CK5_14170.
* L-Ribulose 5-phosphate <=> D-Xylulose 5-phosphate (R05850, EC 5.1.3.4). Catalysed by L-ribulose-5-phosphate 4-epimerase: CK5_09690, CK5_33080.
* GTP <=> (8S)-3',8-Cyclo-7,8-dihydroguanosine 5'-triphosphate. GTP + S-Adenosyl-L-methionine + Reduced acceptor <=> (8S)-3',8-Cyclo-7,8-dihydroguanosine 5'-triphosphate + 5'-Deoxyadenosine + L-Methionine + Acceptor (R09394, EC 4.1.99.22). Catalysed by GTP 3',8-cyclase: CK5_01190.
* (8S)-3',8-Cyclo-7,8-dihydroguanosine 5'-triphosphate <=> Precursor Z. (8S)-3',8-Cyclo-7,8-dihydroguanosine 5'-triphosphate + H2O <=> Precursor Z + Diphosphate (R11372, EC 4.6.1.17). Catalysed by cyclic pyranopterin monophosphate synthase: CK5_01180.
* (Z)-3-Ureidoacrylate peracid <=> (Z)-3-Peroxyaminoacrylate. (Z)-3-Ureidoacrylate peracid + H2O <=> (Z)-3-Peroxyaminoacrylate + Carbamate (R09947, EC 3.5.1.110). Catalysed by ureidoacrylate peracid hydrolase: CK5_32920.
* L-Serine <=> Pyruvate. L-Serine <=> Pyruvate + Ammonia (R00220, EC 4.3.1.17, 4.3.1.19). Catalysed by L-serine dehydratase: CK5_31890, CK5_31900; threonine dehydratase: CK5_25040.
* 3-Aminopropanal <=> beta-Alanine. 3-Aminopropanal + NAD+ + H2O <=> beta-Alanine + NADH + H+ (R00904, EC 1.2.1.3). Catalysed by aldehyde dehydrogenase (NAD+): CK5_25220.
* S-Adenosyl-L-methionine <=> S-Adenosyl-L-homocysteine. S-Adenosyl-L-methionine + DNA cytosine <=> S-Adenosyl-L-homocysteine + 5-Methylcytosine in DNA (R04858, EC 2.1.1.37). Catalysed by DNA (cytosine-5)-methyltransferase 1: CK5_36200, CK5_36210.
* N4-Acetylaminobutanal <=> 4-Acetamidobutanoate. N4-Acetylaminobutanal + NAD+ + H2O <=> 4-Acetamidobutanoate + NADH + H+ (R05050, EC 1.2.1.3). Catalysed by aldehyde dehydrogenase (NAD+): CK5_25220.
* Sulfite <=> Hydrogen sulfide. Hydrogen sulfide + 3 NADP+ + 3 H2O <=> Sulfite + 3 NADPH + 3 H+ (R00858, EC 1.8.1.2). Catalysed by anaerobic sulfite reductase subunit C: CK5_24460.
* (R)-2-Methylmalate <=> 2-Methylmaleate. (R)-2-Methylmalate <=> 2-Methylmaleate + H2O (R03896, EC 4.2.1.35). Catalysed by 3-isopropylmalate/(R)-2-methylmalate dehydratase large subunit: CK5_09540, CK5_09560; 3-isopropylmalate/(R)-2-methylmalate dehydratase small subunit: CK5_09520, CK5_09550.
* 2-Methylmaleate <=> D-erythro-3-Methylmalate. 2-Methylmaleate + H2O <=> D-erythro-3-Methylmalate (R03898, EC 4.2.1.35). Catalysed by 3-isopropylmalate/(R)-2-methylmalate dehydratase large subunit: CK5_09540, CK5_09560; 3-isopropylmalate/(R)-2-methylmalate dehydratase small subunit: CK5_09520, CK5_09550.
